One subsystem of Path2Models BMID000000141543, a genome-scale metabolic model of Pelodictyon luteolum (strain DSM 273): 15 reactions and 26 genes.
The model assigns no subsystems; reactions are grouped by the KEGG pathway of their KEGG reaction, so a group may be only a fragment of its pathway. Arrows are two-way because the pipeline did not curate directions.

- D-fructofuranose 1,6-bisphosphate(4-) <=> D-glyceraldehyde 3-phosphate + glycerone phosphate in the intracellular. D-fructose-1,6-bisphosphate D-glyceraldehyde-3-phosphate-lyase (glycerone-phosphate-forming) (EC 4.1.2.13), encoded by Plut_0519 or Plut_1021 or MetaCyc_GHDM_422_MONOMER or MetaCyc_GHDM_528_MONOMER or MetaCyc_GHDM_1028_MONOMER.
- glycerone phosphate <=> D-glyceraldehyde 3-phosphate in the intracellular. D-glyceraldehyde-3-phosphate aldose-ketose-isomerase (EC 5.3.1.1), encoded by Plut_1464 or MetaCyc_GHDM_1474_MONOMER.
- D-glyceraldehyde + glycerone phosphate <=> D-fructofuranose 1-phosphate(2-) in the intracellular. D-Fructose 1-phosphate D-glyceraldehyde-3-phosphate-lyase (EC 4.1.2.13), encoded by Plut_0519 or Plut_1021 or MetaCyc_GHDM_422_MONOMER or MetaCyc_GHDM_528_MONOMER or MetaCyc_GHDM_1028_MONOMER.
- 2 H(+) + Protein histidine + D-fructofuranose 1-phosphate(2-) <=> beta-D-fructofuranose + Protein N(pi)-phospho-L-histidine in the intracellular. Protein-N(pai)-phosphohistidine:sugar N(pai)-phosphotransferase (EC 2.7.1.69), encoded by Plut_1787.
- H(+) + ADP + D-fructofuranose 1-phosphate(2-) <=> beta-D-fructofuranose + ATP in the intracellular. ATP:D-fructose 1-phosphotransferase (EC 2.7.1.3), encoded by Plut_1787.
- H(+) + D-fructofuranose 1,6-bisphosphate(4-) + ADP <=> ATP + D-fructofuranose 1-phosphate(2-) in the intracellular. ATP:D-fructose-1-phosphate 6-phosphotransferase (EC 2.7.1.56), encoded by MetaCyc_GHDM_1605_MONOMER.
- H(+) + D-fructofuranose 1,6-bisphosphate(4-) + ADP <=> ATP + beta-D-fructofuranose 6-phosphate(2-) in the intracellular. ATP:D-fructose-6-phosphate 1-phosphotransferase (EC 2.7.1.11), encoded by Plut_1600 or Plut_2022 or Plut_0461 or MetaCyc_GHDM_1605_MONOMER or MetaCyc_GHDM_2025_MONOMER.
- H2O + D-fructofuranose 1,6-bisphosphate(4-) <=> beta-D-fructofuranose 6-phosphate(2-) + phosphate in the intracellular. D-Fructose-1,6-bisphosphate 1-phosphohydrolase (EC 3.1.3.11), encoded by Plut_0461 or Plut_1600 or Plut_2022 or MetaCyc_GHDM_473_MONOMER.
- beta-D-fructofuranose 6-phosphate(2-) <=> D-mannopyranose 6-phosphate(2-) in the intracellular. D-mannose-6-phosphate aldose-ketose-isomerase (EC 5.3.1.8), encoded by Plut_0421 or MetaCyc_GHDM_432_MONOMER.
- alpha-D-mannose 1-phosphate(2-) <=> D-mannopyranose 6-phosphate(2-) in the intracellular. D-mannose 6-phosphate 1,6-phosphomutase (EC 5.4.2.8), encoded by Plut_1760 or MetaCyc_GHDM_1768_MONOMER.
- H(+) + D-fructofuranose 1,6-bisphosphate(4-) + phosphate <=> diphosphate(3-) + beta-D-fructofuranose 6-phosphate(2-) in the intracellular. diphosphate:D-fructose-6-phosphate 1-phosphotransferase (EC 2.7.1.90), encoded by Plut_0461 or Plut_1600 or Plut_2022.
- H(+) + GTP + alpha-D-mannose 1-phosphate(2-) <=> diphosphate(3-) + GDP-alpha-D-mannose in the intracellular. GTP:alpha-D-mannose-1-phosphate guanylyltransferase (EC 2.7.7.13), encoded by Plut_0210 or Plut_0421 or Plut_2007 or MetaCyc_GHDM_2010_MONOMER.
- H2O + GDP-4-dehydro-6-deoxy-alpha-D-mannose(2-) <=> GDP-alpha-D-mannose in the intracellular. GDP-mannose 4,6-hydro-lyase (GDP-4-dehydro-6-deoxy-D-mannose-forming) (EC 4.2.1.47), encoded by Plut_1863 or MetaCyc_GHDM_1865_MONOMER.
- H(+) + GDP-alpha-D-mannose + phosphate <=> H(+) + GDP(2-) + alpha-D-mannose 1-phosphate(2-) in the intracellular. GDP:D-mannose-1-phosphate guanylyltransferase (EC 2.7.7.22), encoded by Plut_0210 or Plut_0421 or Plut_2007 or MetaCyc_GHDM_2010_MONOMER or MetaCyc_GHDM_220_MONOMER or MetaCyc_GHDM_432_MONOMER.
- H(+) + GDP-4-dehydro-6-deoxy-alpha-D-mannose(2-) + NADPH <=> GDP-beta-L-fucose(2-) + NADP(+) in the intracellular. GDP-L-fucose:NADP+ 4-oxidoreductase (3,5-epimerizing) (EC 1.1.1.271), encoded by Plut_1864 or MetaCyc_GHDM_1866_MONOMER.

Subsystem: Fructose and mannose metabolism